Butanoate metabolism in an organism or community that the file does not name
Subsystem of SRR9205684.asm1 (Gibbons-Lab/2021_microbiome_course_data), a genome-scale metabolic model of an organism or community that the file does not name. It holds 18 reactions and 18 genes.
The model file names no subsystems; reactions are grouped by the subsystem or pathway that their identifiers have in BiGG, VMH, KEGG or MetaCyc, so a group may be only a fragment of its pathway.

reaction | equation | compartment | EC | gene rule | PMID
AAAN | Acetaldehyde + Acetyl-CoA + H+ + NADH ⇌ S-acetoin + CoA + NAD+ | cytosol | - | k141_111_90 | -
ARSR | R Acetoin ⇌ S-acetoin | cytosol | - | - | -
ALCD4y: Alcohol dehydrogenase (butanol) NADP depnedent | Butanol + NADP+ → Butanal + H+ + NADPH | cytosol | 1.1.1.-, 1.1.1.1, 1.1.1.188, 1.1.1.2, 1.1.1.21 | k141_92_96 | -
BTS: Butanol synthase | Butanal + H+ + NADH ⇌ 1-Butanol + NAD+ | cytosol | 1.1.1.- | k141_111_29 or k141_138_143 or k141_20_26 or k141_92_96 or k141_96_67 or k141_97_100 | -
BTS_nadph: Butanol synthase (NADPH) | Butanal + H+ + NADPH → 1-Butanol + NADP+ | cytosol | 1.1.1.-, 1.1.1.1, 1.1.1.188, 1.1.1.2, 1.1.1.21 | k141_92_96 | -
BDH: 3-HYDROXYBUTYRATE-DEHYDROGENASE-RXN | (R)-3-Hydroxybutanoate + NAD+ ⇌ Acetoacetate + H+ + NADH | cytosol | 1.1.1.30 | k141_111_29 or k141_46_5 | -
BTDD_RR: R R  butanediol dehydrogenase | R R 2 3 Butanediol + NAD+ ⇌ R Acetoin + H+ + NADH | cytosol | 1.1.1.4 | k141_47_191 or k141_94_120 | -
ACTD: Acetoin dehydrogenase | R Acetoin + NAD+ → Diacetyl + H+ + NADH | cytosol | 1.1.1.303 | k141_138_141 or k141_46_5 | -
ACTD_1 | Diacetyl + NADH + H+ → R Acetoin + NAD+ | cytosol | - | k141_83_20 | -
ACTDa: Acetoin dehydrogenase | R Acetoin + NADP+ → Diacetyl + H+ + NADPH | cytosol | - | k141_138_141 or k141_46_5 | -
SAOR | Diacetyl + NADH + H+ → S-acetoin + NAD+ | cytosol | - | k141_83_20 | -
BUTKr: Butyrate kinase | ATP + Butyrate (n-C4:0) ⇌ ADP + Butanoyl phosphate | cytosol | 2.7.2.7 | k141_115_276 | -
PBUTT: Phosphate butyryltransferase | Butanoyl-CoA + Phosphate ⇌ Butanoyl phosphate + CoA | cytosol | 2.3.1.19 | k141_115_275 or k141_66_206 | -
HCO3E: HCO3 equilibration reaction | CO2 + H2O ⇌ H+ + Bicarbonate | cytosol | 4.2.1.1 | k141_111_107 or k141_140_43 (can also be spontaneous) | -
T2ECR | Crotonoyl-CoA + H+ + NADPH → Butanoyl-CoA + NADP+ | cytosol | - | k141_140_149 | -
BNOCA | Butanoyl-CoA + H+ + NADPH → Butanal + CoA + NADP+ | cytosol | - | k141_92_96 | -
BTCOARx: Butyryl-coA reductase (NADH) | Butanoyl-CoA + H+ + NADH → Butanal + CoA + NAD+ | cytosol | 1.2.1.10, 1.2.1.57, 1.2.1.87 | k141_92_96 | -
VACOAI_2 | 4 H+ + Vinylacetyl-CoA ⇌ Crotonyl-CoA | cytosol | - | - | -